One subsystem of iJL197 (jclachance/iJL208), a genome-scale metabolic model of an organism or community that the file does not name: 5 reactions and 4 genes.

1. Acyl-(acyl carrier protein):phosphate acyltransferase (C18:0)
   H+ + Octadecanoyl-ACP (n-C18:0ACP) + Phosphate → acyl carrier protein + Octadecanoyl-phosphate (n-C18:0)  (cytosol)
   Genes: plsX [Mfl230]

2. Acyl-phosphate:glycerol-3-phosphate acyltransferase (C18:0)
   Glycerol 3-phosphate + Octadecanoyl-phosphate (n-C18:0) → 1-octadecanoyl-sn-glycerol 3-phosphate + H+ + Phosphate  (cytosol)
   Genes: ygiH [Mfl337]

3. 1-octadecanoyl-sn-glycerol 3-phosphate O-acyltransferase (n-C18:0), EC 2.3.1.51
   1-octadecanoyl-sn-glycerol 3-phosphate + Octadecanoyl-ACP (n-C18:0ACP) → acyl carrier protein + 1,2-dioctadecanoyl-sn-glycerol 3-phosphate/Phosphatidic acid  (cytosol)
   Genes: Mfl382

4. Phosphatidate phosphatase
   H2O + 1,2-dioctadecanoyl-sn-glycerol 3-phosphate/Phosphatidic acid ⇌ 1,2-Diacyl-sn-glycerol + Phosphate  (cytosol)

5. NAD-dependent glycerol-3-phosphate dehydrogenase, EC 1.1.1.8, 1.1.1.94
   Glycerol 3-phosphate + Nicotinamide adenine dinucleotide ⇌ Dihydroxyacetone phosphate + H+ + Nicotinamide adenine dinucleotide - reduced  (cytosol)
   Genes: gpsA [Mfl200]

Subsystem: Glycerophospholipid Metabolism